A KEGG organism pathway
Organism: Acetobacter pasteurianus IFO 3283-22 (Prokaryotes > Bacteria > Alphaproteobacteria > Acetobacter)
Derived from the reference map by orthology, which does not show that the pathway is active here.

Reactions
* L-Glutamate => L-Glutamyl 5-phosphate. ATP + L-Glutamate <=> ADP + L-Glutamyl 5-phosphate (R00239, EC 2.7.2.11). Catalysed by glutamate 5-kinase: APA22_18840.
* L-Glutamyl 5-phosphate => L-Glutamate 5-semialdehyde. L-Glutamate 5-semialdehyde + Orthophosphate + NADP+ <=> L-Glutamyl 5-phosphate + NADPH + H+ (R03313, EC 1.2.1.41). Catalysed by glutamate-5-semialdehyde dehydrogenase: APA22_03740.

The pathway described above: Carbapenem biosynthesis - Acetobacter pasteurianus IFO 3283-22
KEGG pathway apq00332
Class: Metabolism > Biosynthesis of other secondary metabolites

Carbapenems are broad-spectrum beta-lactam antibiotics, which are often considered as the antibiotics of last resort. A naturally occurring carbapenem, thienamycin, was first discovered in Streptomyces cattleya. This diagram shows how a simple carbapenem, carbapenem-3-carboxylate, is synthesized from malonyl-CoA and pyrroline-5-carboxylate. For structurally complex carbapenems, such as thienamycin, olivanic acid, epi-thienamycin and carbapenems of the OA-6129 group, uncertainty remains about the mechanism and timing for the inversion of the C-5 carbapenam bridgehead, the desaturation of the C-2/C-3 bond and the attachment of the C-2 and C-6 side chains.
